One subsystem of AGORA2 Enterococcus faecalis ERV65, a genome-scale metabolic model of Enterococcus faecalis ERV65, version 2.01: 14 reactions and 22 genes.

1. arabinose-5-phosphate isomerase, EC 5.3.1.13
   D-ribulose 5-phosphate(2-) <=> D-Arabinose 5-phosphate  (cytosol)
   Genes: HMPREF1337_RS17770 or HMPREF1337_RS08575

2. D-Arabinonate hydro-lyase
   D-Arabinonate <=> 2-Dehydro-3-deoxy-D-xylonate + H2O  (cytosol)
   Genes: WP_002361446.1

3. L-arabinitol:NADP oxidoreductase, EC 1.1.1.21
   L-arabinitol + NADP+ <=> L-arabinose + H+ + NADPH  (cytosol)
   Genes: HMPREF1337_RS16760

4. L-arabinose isomerase, EC 5.3.1.4
   L-arabinose <=> L-Ribulose  (cytosol)
   Genes: WP_002356580.1 or HMPREF1337_RS07280

5. 2-deoxy-D-gluconate 3-dehydrogenase
   2-Deoxy-D-gluconate + NAD+ <=> 3-Dehydro-2-deoxy-D-gluconate + H+ + NADH  (cytosol)
   Genes: HMPREF1337_RS17765 or HMPREF1337_RS08580

6. D-Gluconate:NAD+ 5-oxidoreductase
   D-gluconate + NAD+ <=> 5-Dehydro-D-gluconate + H+ + NADH  (cytosol)
   Genes: WP_002355302.1 or WP_002359838.1

7. ATP:D-galacturonate 1-phosphotransferase
   ATP + D-Galacturonate <=> ADP + D-Galacturonate 1-phosphate  (cytosol)
   Genes: WP_002355702.1

8. D-mannonate hydrolyase, EC 4.2.1.8
   D-Mannonate => 2-Dehydro-3-deoxy-D-gluconate + H2O  (cytosol)
   Genes: WP_002415999.1 or HMPREF1337_RS13910

9. 2-dehydro-3-deoxygluconokinase, EC 2.7.1.178, 2.7.1.45
   2-Dehydro-3-deoxy-D-gluconate + ATP => 2-Dehydro-3-deoxy-D-gluconate 6-phosphate + ADP + H+  (cytosol)
   Genes: (HMPREF1337_RS08570 or HMPREF1337_RS17775) or HMPREF1337_RS03810

10. 2-deoxy-D-gluconate 3-dehydrogenase
   2-Dehydro-3-deoxy-D-gluconate + NAD+ <=> 2,5-Diketo-3-deoxy-D-gluconate + H+ + NADH  (cytosol)
   Genes: HMPREF1337_RS08580 or HMPREF1337_RS17765

11. L-ribulose-5-phosphate 3-epimerase, EC 5.1.3.22, 5.-.-.-
   L-Ribulose 5-phosphate <=> L-Xylulose 5-phosphate  (cytosol)
   Genes: 1134794.3.1976_38.peg

12. L-ribulose-phosphate 4-epimerase, EC 5.1.3.4
   L-Ribulose 5-phosphate <=> D-xylulose 5-phosphate(2-)  (cytosol)
   Genes: HMPREF1337_RS16790

13. UDP-glucose 4,6-hydro-lyase (UDP-4-dehydro-6-deoxy-D-glucose-forming)
   UDPglucose <=> H2O + UDP-4-dehydro-6-deoxy-D-glucose  (cytosol)
   Genes: WP_002415999.1 or HMPREF1337_RS13910

14. xylose isomerase, EC 5.3.1.5
   aldehydo-D-xylose <=> D-xylulose  (cytosol)
   Genes: (HMPREF1337_RS18610 or WP_002382853.1) or (HMPREF1337_RS05060 or WP_002357685.1)

Subsystem: Pentose and glucuronate interconversions